Canavanine biosynthesis in an organism or community that the file does not name
Subsystem of C__beijerinckii__iCM926 (wbryant/incognito), a genome-scale metabolic model of an organism or community that the file does not name. It holds 3 reactions and 5 genes.

1. CBPCAN
   can-L + cbp ⇌ pi + urdhs  (cytoplasm)
   Genes: Cbei_4938 or Cbei_2446 or Cbei_4521

2. CAVSUCC
   asp-L + atp + urdhs ⇌ amp + cansuc + h + ppi  (cytoplasm)
   Genes: Cbei_4515

3. CANV
   cansuc ⇌ canv-L + fum  (cytoplasm)
   Genes: Cbei_4516

Genes: Cbei_4516, Cbei_4515, Cbei_4938, Cbei_2446, Cbei_4521